Pathway: Glycerophospholipid metabolism - Rickettsia rickettsii Hlp#2
KEGG pathway rrp00564
Organism: Rickettsia rickettsii Hlp#2 (Prokaryotes > Bacteria > Alphaproteobacteria > Rickettsia)
Projected from a reference pathway through KEGG orthologs, so not all of it need apply to this organism.
Class: Metabolism > Lipid metabolism

## Phosphatidylethanolamine (PE) biosynthesis, PA => PS => PE (module M00093, complete in this genome)
(1) Phosphatidate => CDP-diacylglycerol. CTP + Phosphatidate <=> Diphosphate + CDP-diacylglycerol (R01799, EC 2.7.7.41). Catalysed by phosphatidate cytidylyltransferase: RPK_03180.
(2) CDP-diacylglycerol => Phosphatidylserine. CDP-diacylglycerol + L-Serine <=> CMP + Phosphatidylserine (R01800, EC 2.7.8.8). Catalysed by CDP-diacylglycerol---serine O-phosphatidyltransferase: RPK_01820.
(3) Phosphatidylserine => Phosphatidylethanolamine. Phosphatidylserine <=> Phosphatidylethanolamine + CO2 (R02055, EC 4.1.1.65). Catalysed by phosphatidylserine decarboxylase: RPK_01815.

## Further reactions
  Phosphatidylcholine => Phosphatidate. Phosphatidylcholine + H2O <=> Phosphatidate + Choline (R01310, EC 3.1.4.4). Catalysed by phospholipase D: RPK_06940.
  sn-Glycerol 3-phosphate <=> Glycerone phosphate. sn-Glycerol 3-phosphate + NAD+ <=> Glycerone phosphate + NADH + H+ (R00842, EC 1.1.1.94). Catalysed by glycerol-3-phosphate dehydrogenase (NAD(P)+): gpsA (RPK_03035).
  1-Acyl-sn-glycerol 3-phosphate => Phosphatidate. Phosphatidate + CoA <=> 1-Acyl-sn-glycerol 3-phosphate + Acyl-CoA (R02241, EC 2.3.1.51). Catalysed by 1-acyl-sn-glycerol-3-phosphate acyltransferase: RPK_02320.
  sn-Glycerol 3-phosphate <=> Glycerone phosphate. sn-Glycerol 3-phosphate + NADP+ <=> Glycerone phosphate + NADPH + H+ (R00844, EC 1.1.1.94). Catalysed by glycerol-3-phosphate dehydrogenase (NAD(P)+): gpsA.
  Phosphatidylethanolamine => Phosphatidate. Phosphatidylethanolamine + H2O <=> Ethanolamine + Phosphatidate (R02051, EC 3.1.4.4). Catalysed by phospholipase D: RPK_06940.
  2-Acyl-sn-glycero-3-phosphoethanolamine => Phosphatidylethanolamine. Acyl-[acyl-carrier protein] + 2-Acyl-sn-glycero-3-phosphoethanolamine <=> Acyl-carrier protein + Phosphatidylethanolamine (R04864, EC 2.3.1.40). Catalysed by acyl-[acyl-carrier-protein]-phospholipid O-acyltransferase / long-chain-fatty-acid--[acyl-carrier-protein] ligase: RPK_05260.
  CDP-diacylglycerol => Phosphatidylglycerophosphate. CDP-diacylglycerol + sn-Glycerol 3-phosphate <=> CMP + Phosphatidylglycerophosphate (R01801, EC 2.7.8.5). Catalysed by CDP-diacylglycerol---glycerol-3-phosphate 3-phosphatidyltransferase: RPK_00435.
  Phosphatidylglycerophosphate => Phosphatidylglycerol. Phosphatidylglycerophosphate + H2O <=> Phosphatidylglycerol + Orthophosphate (R02029, EC 3.1.3.27). Catalysed by phosphatidylglycerophosphatase A: RPK_06365.
  CDP-diacylglycerol + Phosphatidylglycerol => Cardiolipin. Phosphatidylglycerol + CDP-diacylglycerol <=> Cardiolipin + CMP (R02030, EC 2.7.8.41). Catalysed by cardiolipin synthase (CMP-forming): RPK_00435.

## Modules complete in this genome
  Phosphatidylethanolamine (PE) biosynthesis, PA => PS => PE (M00093)
